Pyrimidine metabolism in Lawsonia intracellularis PHE/MN1-00
Subsystem of KBase model GCF_000055945.1, a genome-scale metabolic model of Lawsonia intracellularis PHE/MN1-00. It holds 30 reactions and 22 genes.
The model file names no subsystems; reactions are grouped by the subsystem or pathway that their identifiers have in BiGG, VMH, KEGG or MetaCyc, so a group may be only a fragment of its pathway.

1. ATP:CMP phosphotransferase (rxn00364_c0), EC 2.7.4.14, 2.7.4.25
   ATP + CMP + H+ <-> ADP + CDP  (cytosol)
   Genes: LI_RS04960

2. 2'-Deoxycytidine diphosphate:oxidized-thioredoxin 2'-oxidoreductase (rxn06076_c0), EC 1.17.4.1
   CDP + trdrd -> H2O + dCDP + trdox  (cytosol)
   Genes: LI_RS02615 or LI_RS02610

3. ATP:dCDP phosphotransferase (rxn01673_c0), EC 2.7.4.6
   ATP + dCDP <-> ADP + dCTP  (cytosol)
   Genes: LI_RS06125

4. ATP:dCMP phosphotransferase (rxn01219_c0), EC 2.7.4.14, 2.7.4.25
   ATP + H+ + dCMP <-> ADP + dCDP  (cytosol)
   Genes: LI_RS04960

5. NADPH:oxidized-thioredoxin oxidoreductase (rxn05289_c0), EC 1.6.4.5, 1.8.1.9
   NADPH + H+ + trdox <-> NADP + trdrd  (cytosol)
   Genes: LI_RS02020

6. 2'-Deoxyuridine 5'-triphosphate:oxydized-thioredoxin 2'-oxidoreductase (rxn05235_c0), EC 1.17.4.2
   CTP + trdrd -> H2O + dCTP + trdox  (cytosol)
   Genes: LI_RS07335

7. 2'-Deoxyuridine 5'-triphosphate:oxydized-thioredoxin 2'-oxidoreductase (rxn05236_c0), EC 1.17.4.2
   UTP + trdrd -> H2O + dUTP + trdox  (cytosol)
   Genes: LI_RS07335

8. ATP:dUDP phosphotransferase (rxn01678_c0), EC 2.7.4.6
   ATP + dUDP <-> ADP + dUTP  (cytosol)
   Genes: LI_RS06125

9. dUTP nucleotidohydrolase (rxn01519_c0), EC 3.6.1.19, 3.6.1.23
   H2O + dUTP -> PPi + 2 H+ + dUMP  (cytosol)
   Genes: LI_RS00490

10. 2'-Deoxyuridine 5'-monophosphate phosphohydrolase (rxn01521_c0), EC 3.1.3.5
   H2O + dUMP -> Phosphate + Deoxyuridine  (cytosol)
   Genes: LI_RS06385 or LI_RS04160

11. 5,10-methylenetetrahydrofolate,NADPH:dUMP C-methyltransferase (rxn04464_c0), EC 2.1.1.148
   5-10-Methylenetetrahydrofolate + dUMP + FADH2 -> FAD + H+ + Tetrahydrofolate + dTMP  (cytosol)

12. Thymidylate 5'-phosphohydrolase (rxn01145_c0), EC 3.1.3.35, 3.1.3.5
   H2O + dTMP -> Phosphate + Thymidine  (cytosol)
   Genes: LI_RS06385

13. ATP:dTMP phosphotransferase (rxn01513_c0), EC 2.7.4.12, 2.7.4.13, 2.7.4.9
   ATP + H+ + dTMP <-> ADP + dTDP  (cytosol)
   Genes: LI_RS04150

14. ATP:dTDP phosphotransferase (rxn01512_c0), EC 2.7.4.6
   ATP + dTDP <-> ADP + TTP  (cytosol)
   Genes: LI_RS06125

15. 2'-Deoxyuridine 5'-diphosphate:oxidized-thioredoxin 2'-oxidoreductase (rxn06075_c0), EC 1.17.4.1
   UDP + trdrd -> H2O + dUDP + trdox  (cytosol)
   Genes: LI_RS02615 or LI_RS02610

16. ATP:CDP phosphotransferase (rxn00409_c0), EC 2.7.4.6
   ATP + CDP <-> ADP + CTP  (cytosol)
   Genes: LI_RS06125

17. UTP:ammonia ligase(ADP-forming) (rxn00410_c0), EC 6.3.4.2
   ATP + NH3 + UTP <-> ADP + Phosphate + CTP + 2 H+  (cytosol)
   Genes: LI_RS02470

18. 2'-Deoxycytidine 5'-monophosphate phosphohydrolase (rxn01218_c0), EC 3.1.3.-, 3.1.3.5
   H2O + dCMP -> Phosphate + Deoxycytidine  (cytosol)
   Genes: LI_RS06385

19. Orotidine-5'-phosphate:diphosphate phospho-alpha-D-ribosyl-transferase (rxn01362_c0), EC 2.4.2.10
   PRPP + Orotate -> PPi + H+ + Orotidylic acid  (cytosol)
   Genes: LI_RS05455

20. orotidine-5'-phosphate carboxy-lyase (UMP-forming) (rxn00710_c0), EC 4.1.1.23
   H+ + Orotidylic acid -> CO2 + UMP  (cytosol)
   Genes: LI_RS01725

21. Uridine 5'-monophosphate phosphohydrolase (rxn00708_c0), EC 3.1.3.5
   H2O + UMP -> Phosphate + Uridine  (cytosol)
   Genes: LI_RS06385

22. ATP:UMP phosphotransferase (rxn00119_c0), EC 2.7.4.14, 2.7.4.22, 2.7.4.4
   ATP + H+ + UMP -> ADP + UDP  (cytosol)

23. (S)-Dihydroorotate amidohydrolase (rxn01465_c0), EC 3.5.2.3
   H2O + S-Dihydroorotate <-> H+ + N-Carbamoyl-L-aspartate  (cytosol)
   Genes: LI_RS04475

24. Cytidine-5'-monophosphate phosphohydrolase (rxn00363_c0), EC 3.1.3.5, 3.1.3.91
   H2O + CMP -> Phosphate + Cytidine  (cytosol)
   Genes: LI_RS06385

25. ITP:cytidine 5'-phosphotransferase (rxn00707_c0), EC 2.7.1.48
   ITP + Cytidine <-> CMP + H+ + IDP  (cytosol)
   Genes: LI_RS04960

26. uracil hydro-lyase (adding D-ribose 5-phosphate;pseudouridine-5'-phosphate-forming) (rxn00776_c0), EC 3.2.-.-, 4.2.1.70
   Uracil + ribose-5-phosphate -> H2O + Pseudouridine 5'-phosphate  (cytosol)
   Genes: (LI_RS05490 and LI_RS05815) or (LI_RS03920 and LI_RS04735 and LI_RS04445)

27. hydrogen-carbonate:L-glutamine amido-ligase (ADP-forming, carbamate-phosphorylating) (rxn00414_c0), EC 6.3.5.5
   H2O + 2 ATP + L-Glutamine + H2CO3 -> 2 ADP + Phosphate + L-Glutamate + 2 H+ + Carbamoylphosphate  (cytosol)
   Genes: LI_RS05135 and LI_RS05415

28. Carbamoyl-phosphate:L-aspartate carbamoyltransferase (rxn01018_c0), EC 2.1.3.2
   L-Aspartate + Carbamoylphosphate -> Phosphate + H+ + N-Carbamoyl-L-aspartate  (cytosol)
   Genes: LI_RS04470

29. ATP:UDP phosphotransferase (rxn00117_c0), EC 2.7.4.6
   ATP + UDP <-> ADP + UTP  (cytosol)
   Genes: LI_RS06125

30. UTP:L-glutamine amido-ligase (ADP-forming) (rxn00412_c0), EC 6.3.4.2
   H2O + ATP + L-Glutamine + UTP -> ADP + Phosphate + L-Glutamate + CTP + 2 H+  (cytosol)
   Genes: LI_RS02470